Cardiolipin Biosynthesis CL(16:1(9Z)/18:1(9Z)/18:1(11Z)/18:0) (SMP0027694, PW028571)

Organism: Homo sapiens
Category: Metabolic

Summary:
Cardiolipin (CL) is an important component of the inner mitochondrial membrane where it constitutes about 20% of the total lipid composition. It is essential for the optimal function of numerous enzymes that are involved in mitochondrial energy metabolism. (Wikipedia) Cardiolipin biosynthesis occurs mainly in the mitochondria, but there also exists an alternative synthesis route for CDP-diacylglycerol that takes place in the endoplasmic reticulum. This second route may supplement this pathway. All membrane-localized enzymes are coloured dark green in the image. First, dihydroxyacetone phosphate (or glycerone phosphate) from glycolysis is used by the cytosolic enzyme glycerol-3-phosphate dehydrogenase [NAD(+)] to synthesize sn-glycerol 3-phosphate. Second, the mitochondrial outer membrane enzyme glycerol-3-phosphate acyltransferase esterifies an acyl-group to the sn-1 position of sn-glycerol 3-phosphate to form 1-acyl-sn-glycerol 3-phosphate (lysophosphatidic acid or LPA). Third, the enzyme 1-acyl-sn-glycerol-3-phosphate acyltransferase converts LPA into phosphatidic acid (PA or 1,2-diacyl-sn-glycerol 3-phosphate) by esterifying an acyl-group to the sn-2 position of the glycerol backbone. PA is then transferred to the inner mitochondrial membrane to continue cardiolipin synthesis. Fourth, magnesium-dependent phosphatidate cytidylyltransferase catalyzes the conversion of PA into CDP-diacylglycerol. Fifth, CDP-diacylglycerol--glycerol-3-phosphate 3-phosphatidyltransferase synthesizes phosphatidylglycerophosphate (PGP). Sixth, phosphatidylglycerophosphatase and protein-tyrosine phosphatase dephosphorylates PGP to form phosphatidylglycerol (PG). Last, cardiolipin synthase catalyzes the synthesis of cardiolipin by transferring a phosphatidyl group from a second CDP-diacylglycerol to PG. It requires a divalent metal cation cofactor.

Steps:
1. NADH + Dihydroxyacetone phosphate + Hydrogen Ion => NAD + Glycerol 3-phosphate; catalysed by Glycerol-3-phosphate dehydrogenase [NAD(+)], cytoplasmic (GPD1)
2. Palmitoleyl-CoA + Glycerol 3-phosphate => Coenzyme A + LPA(16:1(9Z)/0:0); catalysed by Glycerol-3-phosphate acyltransferase 1, mitochondrial (GPAM)
3. LPA(16:1(9Z)/0:0) + Oleoyl-CoA => PA(16:1(9Z)/18:1(9Z)) + Coenzyme A; catalysed by 1-acyl-sn-glycerol-3-phosphate acyltransferase epsilon (AGPAT5)
4. PA(16:1(9Z)/18:1(9Z)) + Cytidine triphosphate => Pyrophosphate + CDP-DG(16:1(9Z)/18:1(9Z)); catalysed by Phosphatidate cytidylyltransferase 2 (CDS2); EC 2.7.7.41
5. Glycerol 3-phosphate + CDP-DG(16:1(9Z)/18:1(9Z)) => Cytidine monophosphate + PGP(16:1(9Z)/18:1(9Z)); catalysed by CDP-diacylglycerol--glycerol-3-phosphate 3-phosphatidyltransferase, mitochondrial (PGS1); EC 2.7.8.5
6. Water + PGP(16:1(9Z)/18:1(9Z)) => PG(16:1(9Z)/18:1(9Z)) + Phosphate; catalysed by Phosphatidylglycerophosphatase and protein-tyrosine phosphatase 1 (PTPMT1)
7. CDP-DG(18:1(11Z)/18:0) + PG(16:1(9Z)/18:1(9Z)) => Cytidine monophosphate + CL(16:1(9Z)/18:1(9Z)/18:1(11Z)/18:0); catalysed by Cardiolipin synthase (CRLS1)

Linked pathways:
Glycolysis via Dihydroxyacetone phosphate

Proteins:
Phosphatidate cytidylyltransferase 2 (CDS2, O95674); Cardiolipin synthase (CRLS1, Q9UJA2); CDP-diacylglycerol--glycerol-3-phosphate 3-phosphatidyltransferase, mitochondrial (PGS1, Q32NB8); Glycerol-3-phosphate acyltransferase 1, mitochondrial (GPAM, Q9HCL2); Glycerol-3-phosphate dehydrogenase [NAD(+)], cytoplasmic (GPD1, P21695); Phosphatidylglycerophosphatase and protein-tyrosine phosphatase 1 (PTPMT1, Q8WUK0); 1-acyl-sn-glycerol-3-phosphate acyltransferase epsilon (AGPAT5, Q9NUQ2)

Metabolites:
CDP-DG(16:1(9Z)/18:1(9Z)); CDP-DG(18:1(11Z)/18:0); CL(16:1(9Z)/18:1(9Z)/18:1(11Z)/18:0); Coenzyme A; Cytidine monophosphate; Cytidine triphosphate; Dihydroxyacetone phosphate; Glycerol 3-phosphate; Hydrogen Ion; LPA(16:1(9Z)/0:0); NAD; NADH; Oleoyl-CoA; PA(16:1(9Z)/18:1(9Z)); PG(16:1(9Z)/18:1(9Z)); PGP(16:1(9Z)/18:1(9Z)); Palmitoleyl-CoA; Phosphate; Pyrophosphate; Water

References:
PMID 16678169, PMID 21173190, PMID 22409430, PMID 18238778, PMID 16460752, PMID 24549054, PMID 7772607, PMID 14702039, PMID 17974005